One subsystem of Path2Models BMID000000142474, a genome-scale metabolic model of Helicobacter pylori (strain Sat464): 10 reactions and 5 genes.
The model assigns no subsystems; reactions are grouped by the KEGG pathway of their KEGG reaction, so a group may be only a fragment of its pathway. Arrows are two-way because the pipeline did not curate directions.

1. D-glucose-6-phosphate:NADP+ 1-oxidoreductase, EC 1.1.1.49
   H(+) + 6-O-phosphono-D-glucono-1,5-lactone + NADPH <=> NADP(+) + beta-D-glucose 6-phosphate(2-)  (intracellular)
   Genes: HPSAT_05260
   KEGG R00835, R02736

2. Isocitrate:NADP+ oxidoreductase (decarboxylating), EC 1.1.1.42
   CO(2) + 2-oxoglutarate + NADPH <=> NADP(+) + isocitrate(3-)  (intracellular)
   Genes: HPSAT_00130
   KEGG R00267

3. S-adenosylmethioninamine:spermidine 3-aminopropyltransferase, EC 2.5.1.16, 2.5.1.22
   H(+) + 5'-S-methyl-5'-thioadenosine + spermine(4+) <=> spermidine(3+) + S-adenosylmethioninaminium  (intracellular)
   Genes: HPSAT_02600
   KEGG R02869

4. S-adenosylmethioninamine:putrescine 3-aminopropyltransferase, EC 2.5.1.16
   H(+) + spermidine(3+) + 5'-S-methyl-5'-thioadenosine <=> putrescine + S-adenosylmethioninaminium  (intracellular)
   Genes: HPSAT_02600
   KEGG R01920

5. S-adenosylmethioninamine:cadaverine 3-aminopropyltransferase, EC 2.5.1.16
   H(+) + 5'-S-methyl-5'-thioadenosine + aminopropylcadaverine <=> S-adenosylmethioninaminium + cadaverine  (intracellular)
   Genes: HPSAT_02600
   KEGG R08359

6. (5-Glutamyl)-peptide:amino-acid 5-glutamyltransferase, EC 2.3.2.2
   H2O + R-S-Glutathione <=> H(+) + R-S-Cysteinylglycine + L-glutamate  (intracellular)
   Genes: HPSAT_05355
   KEGG R03916

7. R04951, EC 3.4.11.1, 3.4.11.2, 3.4.11.23, 3.4.13.-
   H2O + R-S-Cysteinylglycine <=> S-alkyl-L-cysteine + glycine  (intracellular)
   Genes: HPSAT_03955
   KEGG R04951

8. L-cysteinylglycine dipeptidase, EC 3.4.11.1, 3.4.11.2, 3.4.11.23, 3.4.13.-, 3.4.13.18, 3.4.13.3
   H2O + L-cysteinylglycine <=> glycine + L-cysteine zwitterion  (intracellular)
   Genes: HPSAT_03955
   KEGG R00899

9. glutathione gamma-glutamylaminopeptidase, EC 2.3.2.2, 3.4.11.4, 3.4.19.13
   H2O + glutathione <=> L-cysteinylglycine + L-glutamate  (intracellular)
   Genes: HPSAT_05355
   KEGG R00494

10. glutathione:L-amino-acid 5-glutamyltransferase, EC 2.3.2.2
   H(+) + an L-amino acid + glutathione <=> 5-L-glutamyl amino acid + L-cysteinylglycine  (intracellular)
   Genes: HPSAT_05355
   KEGG R01262

Genes: HPSAT_05260, HPSAT_02600, HPSAT_05355, HPSAT_00130, HPSAT_03955

Subsystem: Glutathione metabolism